One subsystem of Genome-scale model of Yarrowia lipolytica W29 (yhong075-sketch/iyali26_gem), a genome-scale metabolic model of Yarrowia lipolytica: 55 reactions.

reaction | equation | compartment | EC | gene rule | PMID
laurate transport, cytoplasm-ER membrane | laurate [cytoplasm] <-> laurate [endosomal membrane] | several | - | - | -
myristate transport, cytoplasm-ER membrane | myristate [cytoplasm] <-> myristate [endosomal membrane] | several | - | - | -
palmitate transport, cytoplasm-ER membrane | palmitate [cytoplasm] <-> palmitate [endosomal membrane] | several | - | - | -
palmitoleate transport, cytoplasm-ER membrane | palmitoleate [cytoplasm] <-> palmitoleate [endosomal membrane] | several | - | - | -
stearate transport, cytoplasm-ER membrane | stearate [cytoplasm] <-> stearate [endosomal membrane] | several | - | - | -
oleate transport, cytoplasm-ER membrane | oleate [cytoplasm] <-> oleate [endosomal membrane] | several | - | - | -
malonyl-CoA transport, cytoplasm-ER membrane | malonyl-CoA [cytoplasm] <-> malonyl-CoA [endosomal membrane] | several | - | - | -
lauroyl-CoA transport, cytoplasm-ER membrane | lauroyl-CoA [cytoplasm] <-> lauroyl-CoA [endosomal membrane] | several | - | - | -
myristoyl-CoA transport, cytoplasm-ER membrane | myristoyl-CoA [cytoplasm] <-> myristoyl-CoA [endosomal membrane] | several | - | - | -
palmitoyl-CoA transport, cytoplasm-ER membrane | palmitoyl-CoA [cytoplasm] <-> palmitoyl-CoA [endosomal membrane] | several | - | - | -
palmitoleoyl-CoA transport, cytoplasm-ER membrane | palmitoleoyl-CoA [cytoplasm] <-> palmitoleoyl-CoA [endosomal membrane] | several | - | - | -
stearoyl-CoA transport, cytoplasm-ER membrane | stearoyl-CoA [cytoplasm] <-> stearoyl-CoA [endosomal membrane] | several | 3.6.3.47 | - | -
oleoyl-CoA transport, cytoplasm-ER membrane | oleoyl-CoA [cytoplasm] <-> oleoyl-CoA [endosomal membrane] | several | - | - | -
icosanoyl-CoA transport, cytoplasm-ER membrane | icosanoyl-CoA [cytoplasm] <-> icosanoyl-CoA [endosomal membrane] | several | - | - | -
docosanoyl-CoA transport, cytoplasm-ER membrane | docosanoyl-CoA [cytoplasm] <-> docosanoyl-CoA [endosomal membrane] | several | - | - | -
tetracosanoyl-CoA transport, cytoplasm-ER membrane | tetracosanoyl-CoA [cytoplasm] <-> tetracosanoyl-CoA [endosomal membrane] | several | - | - | -
hexacosanoyl-CoA transport, cytoplasm-ER membrane | hexacosanoyl-CoA [cytoplasm] <-> hexacosanoyl-CoA [endosomal membrane] | several | - | - | -
H+ transport, cytoplasm-ER membrane | H+_p+1 [cytoplasm] <-> H+_p+1 [endosomal membrane] | several | - | - | -
H2O transport, cytoplasm-ER membrane | H2O [cytoplasm] <-> H2O [endosomal membrane] | several | - | - | -
CO2 transport, cytoplasm-ER membrane | carbon dioxide [cytoplasm] <-> carbon dioxide [endosomal membrane] | several | - | - | -
coenzyme A transport, cytoplasm-ER membrane | coenzyme A [cytoplasm] <-> coenzyme A [endosomal membrane] | several | - | - | -
NADPH transport, cytoplasm-ER membrane | NADPH [cytoplasm] <-> NADPH [endosomal membrane] | several | - | - | -
NADP(+) transport, cytoplasm-ER membrane | NADP(+)_C21H28N7O17P3 [cytoplasm] <-> NADP(+)_C21H28N7O17P3 [endosomal membrane] | several | - | - | -
O2 transport, cytoplasm-ER membrane | oxygen [cytoplasm] <-> oxygen [endosomal membrane] | several | - | - | -
NADH transport, cytoplasm-ER membrane | NADH [cytoplasm] <-> NADH [endosomal membrane] | several | - | - | -
NAD transport, cytoplasm-ER membrane | NAD [cytoplasm] <-> NAD [endosomal membrane] | several | - | - | -
glycerol 3-phosphate transport, cytoplasm-ER membrane | glycerol 3-phosphate [cytoplasm] <-> glycerol 3-phosphate [endosomal membrane] | several | - | - | -
dihydroxyacetone phosphate transport, cytoplasm-ER membrane | dihydroxyacetone phosphate [cytoplasm] <-> dihydroxyacetone phosphate [endosomal membrane] | several | - | - | -
diphosphate transport, cytoplasm-ER membrane | diphosphate [cytoplasm] <-> diphosphate [endosomal membrane] | several | - | - | -
phosphate transport, cytoplasm-ER membrane | phosphate [cytoplasm] <-> phosphate [endosomal membrane] | several | - | - | -
CTP transport, cytoplasm-ER membrane | CTP [cytoplasm] <-> CTP [endosomal membrane] | several | - | - | -
CDP transport, cytoplasm-ER membrane | CDP [cytoplasm] <-> CDP [endosomal membrane] | several | - | - | -
CMP transport, cytoplasm-ER membrane | CMP [cytoplasm] <-> CMP [endosomal membrane] | several | - | - | -
CDP-ethanolamine transport, cytoplasm-ER membrane | CDP-ethanolamine [cytoplasm] <-> CDP-ethanolamine [endosomal membrane] | several | - | - | -
CDP-choline transport, cytoplasm-ER membrane | CDP-choline [cytoplasm] <-> CDP-choline [endosomal membrane] | several | - | - | -
ATP transport, cytoplasm-ER membrane | ATP [cytoplasm] <-> ATP [endosomal membrane] | several | - | - | -
AMP transport, cytoplasm-ER membrane | AMP [cytoplasm] <-> AMP [endosomal membrane] | several | - | - | -
L-serine transport, cytoplasm-ER membrane | L-serine [cytoplasm] <-> L-serine [endosomal membrane] | several | - | - | -
myo-inositol transport, cytoplasm-ER membrane | myo-inositol [cytoplasm] <-> myo-inositol [endosomal membrane] | several | - | - | -
S-adenosyl-L-methionine transport, cytoplasm-ER membrane | S-adenosyl-L-methionine_C15H22N6O5S [cytoplasm] <-> S-adenosyl-L-methionine_C15H22N6O5S [endosomal membrane] | several | - | - | -
S-adenosyl-L-homocysteine transport, cytoplasm-ER membrane | S-adenosyl-L-homocysteine [cytoplasm] <-> S-adenosyl-L-homocysteine [endosomal membrane] | several | - | - | -
episterol transport, cytoplasm-ER membrane | episterol [cytoplasm] <-> episterol [endosomal membrane] | several | - | - | -
fecosterol transport, cytoplasm-ER membrane | fecosterol [cytoplasm] <-> fecosterol [endosomal membrane] | several | - | - | -
lanosterol transport, cytoplasm-ER membrane | lanosterol [cytoplasm] <-> lanosterol [endosomal membrane] | several | - | - | -
ergosterol transport, cytoplasm-ER membrane | ergosterol [cytoplasm] <-> ergosterol [endosomal membrane] | several | - | - | -
zymosterol transport, cytoplasm-ER membrane | zymosterol [cytoplasm] <-> zymosterol [endosomal membrane] | several | - | - | -
sn-glycero-3-phosphocholine transport, ER membrane-cytoplasm | sn-glycero-3-phosphocholine [endosomal membrane] <-> sn-glycero-3-phosphocholine [cytoplasm] | several | - | - | -
phosphatidyl-L-serine transport, ER membrane-cytoplasm | phosphatidyl-L-serine [endosomal membrane] <-> phosphatidyl-L-serine [cytoplasm] | several | - | - | -
phosphatidylcholine transport, ER membrane-cytoplasm | phosphatidylcholine [endosomal membrane] <-> phosphatidylcholine [cytoplasm] | several | - | - | -
phosphatidylethanolamine transport, ER membrane-cytoplasm | phosphatidylethanolamine [endosomal membrane] <-> phosphatidylethanolamine [cytoplasm] | several | - | - | -
triglyceride transport, ER membrane-cytoplasm | triglyceride [endosomal membrane] <-> triglyceride [cytoplasm] | several | - | - | -
diglyceride transport, cytoplasm-ER membrane | diglyceride [cytoplasm] <-> diglyceride [endosomal membrane] | several | - | - | -
1-phosphatidyl-1D-myo-inositol transport, cytoplasm-ER membrane | 1-phosphatidyl-1D-myo-inositol [cytoplasm] <-> 1-phosphatidyl-1D-myo-inositol [endosomal membrane] | several | - | - | -
linoleoyl-CoA transport, cytoplasm-ER membrane | linoleoyl-CoA [cytoplasm] <-> linoleoyl-CoA [endosomal membrane] | several | - | - | -
Glyceron phosphate transport | acylglycerone phosphate [endosomal membrane] <-> Glyceron phosphate [cytoplasm] | several | - | - | -

Subsystem: Transport, ER membrane